One subsystem of Path2Models BMID000000140518, a genome-scale metabolic model of Escherichia coli O8 (strain IAI1): 11 reactions and 14 genes.
The model assigns no subsystems; reactions are grouped by the KEGG pathway of their KEGG reaction, so a group may be only a fragment of its pathway. Arrows are two-way because the pipeline did not curate directions.

1. R07765, EC 1.3.1.93
   H(+) + NADH(2-) + (2E)-Octadecenoyl-[acp] <-> Octadecanoyl-[acyl-carrier protein] + NAD(+)  (intracellular)
   Genes: ECIAI1_1313

2. R07764, EC 4.2.1.134
   H2O + (2E)-Octadecenoyl-[acp] <-> 3-Hydroxyoctadecanoyl-[acp]  (intracellular)
   Genes: ECIAI1_0180

3. R07763, EC 1.1.1.100
   H(+) + 3-Oxostearoyl-[acp] + NADPH <-> 3-Hydroxyoctadecanoyl-[acp] + NADP(+)  (intracellular)
   Genes: ECIAI1_1128

4. R07759, EC 1.1.1.-, 1.1.1.211, 1.1.1.330
   H(+) + 3-oxooctadecanoyl-CoA(4-) + NADPH <-> 3-hydroxyoctadecanoyl-CoA(4-) + NADP(+)  (intracellular)
   Genes: ECIAI1_1128

5. R07760, EC 4.2.1.-, 4.2.1.134, 4.2.1.17, 4.2.1.74
   H2O + trans-2-octadecenoyl-CoA(4-) <-> 3-hydroxyoctadecanoyl-CoA(4-)  (intracellular)

6. R07762, EC 2.3.1.179, 2.3.1.199, 2.3.1.41
   CO(2) + 3-Oxostearoyl-[acp] + holo-[acyl-carrier protein] <-> carboxyacetyl-[acyl-carrier protein] + palmitoyl-[acyl-carrier protein]  (intracellular)
   Genes: ECIAI1_1130 or ECIAI1_2400

7. R07951, EC 4.2.1.-
   H2O + (2E,6Z,9Z,12Z,15Z,18Z)-Tetracosahexa-2,6,9,12,15,18-enoyl-CoA <-> (6Z,9Z,12Z,15Z,18Z)-3-Hydroxytetracosapenta-6,9,12,15,18-enoyl-CoA  (intracellular)
   Genes: ECIAI1_2418 or ECIAI1_4039

8. Palmitoyl-CoA hydrolase, EC 3.1.2.2, 3.1.2.22
   H2O + palmitoyl-CoA <-> H(+) + palmitate + CoA  (intracellular)
   Genes: ECIAI1_1273 or ECIAI1_0456 or ECIAI1_0497 or ECIAI1_1874 or MetaCyc_GJ84_715_MONOMER or MetaCyc_GJ84_1288_MONOMER or MetaCyc_GJ84_2366_MONOMER

9. Stearoyl-CoA hydrolase, EC 3.1.2.2, 3.1.2.20
   H2O + stearoyl-CoA(4-) <-> H(+) + CoA + stearate  (intracellular)
   Genes: ECIAI1_0456 or ECIAI1_0497

10. Oleoyl-CoA hydrolase, EC 3.1.2.-, 3.1.2.2, 3.1.2.20
   H2O + oleoyl-CoA(4-) <-> H(+) + CoA + oleate  (intracellular)
   Genes: ECIAI1_0456 or ECIAI1_0497

11. R07935, EC 4.2.1.-, 4.2.1.74
   H2O + (2E,6Z,9Z,12Z,15Z,18Z,21Z)-Tetracosahepta-2,6,9,12,15,18,21-enoyl- CoA <-> (6Z,9Z,12Z,15Z,18Z,21Z)-3-Hydroxytetracosahexa-6,9,12,15,18,21- enoyl-CoA  (intracellular)
   Genes: ECIAI1_2418 or ECIAI1_4039

Genes: ECIAI1_1313, ECIAI1_0180, ECIAI1_1130, ECIAI1_2400, ECIAI1_1128, ECIAI1_2418, ECIAI1_4039, ECIAI1_1273, ECIAI1_0456, ECIAI1_0497, ECIAI1_1874, MetaCyc_GJ84_715_MONOMER, MetaCyc_GJ84_1288_MONOMER, MetaCyc_GJ84_2366_MONOMER

Subsystem: Biosynthesis of unsaturated fatty acids